# Metabolic pathways - Arenibacter antarcticus (part 6 of 6)
KEGG pathway aanr01100
Organism: Arenibacter antarcticus (Prokaryotes > Bacteria > Bacteroidota > Arenibacter)
Genes are placed on KEGG's reference pathway by orthology. The organism may not use every step.
Only part of this genome's gene assignments is listed here.

Further reactions
  Pyridoxal phosphate <=> Pyridoxamine phosphate. Pyridoxamine phosphate + H2O + Oxygen <=> Pyridoxal phosphate + Ammonia + Hydrogen peroxide (R00277, EC 1.4.3.5). Catalysed by pyridoxamine 5'-phosphate oxidase: pdxH_1, pdxH_2.
  D-Gluconic acid <=> D-Glucono-1,5-lactone. D-Glucono-1,5-lactone + H2O <=> D-Gluconic acid (R01519, EC 3.1.1.17). Catalysed by gluconolactonase: gnl.
  D-Glucono-1,5-lactone <=> beta-D-Glucose. beta-D-Glucose + NAD+ <=> D-Glucono-1,5-lactone + NADH + H+ (R01520, EC 1.1.1.47). Catalysed by glucose 1-dehydrogenase: gdh (KCTC52924_03059).
  D-Glucono-1,5-lactone <=> beta-D-Glucose. beta-D-Glucose + NADP+ <=> D-Glucono-1,5-lactone + NADPH + H+ (R01521, EC 1.1.1.47). Catalysed by glucose 1-dehydrogenase: gdh.
  D-Gluconic acid <=> 6-Phospho-D-gluconate. ATP + D-Gluconic acid <=> ADP + 6-Phospho-D-gluconate (R01737, EC 2.7.1.12). Catalysed by gluconokinase: gntK (KCTC52924_03939).
  Thymidine <=> dTMP. ATP + Thymidine <=> ADP + dTMP (R01567, EC 2.7.1.21). Catalysed by thymidine kinase: tdk (KCTC52924_01452).
  dTTP <=> dTMP. dTTP + H2O <=> dTMP + Diphosphate (R11323, EC 3.6.1.-). Catalysed by nucleoside triphosphate pyrophosphatase: maf.
  Thymidine <=> dTMP. dTMP + H2O <=> Thymidine + Orthophosphate (R01569, EC 3.1.3.5). Catalysed by 5'-nucleotidase: yfkN; 5'/3'-nucleotidase: surE.
  7,8-Diaminononanoate <=> 8-Amino-7-(carboxyamino)nonanoate. 7,8-Diaminononanoate + CO2 <=> 8-Amino-7-(carboxyamino)nonanoate (R12933, EC 6.3.3.3). Catalysed by dethiobiotin synthetase: bioD1.
  3-Hydroxypimeloyl-CoA <=> 3-Oxopimeloyl-CoA. 3-Hydroxypimeloyl-CoA + NAD+ <=> 3-Oxopimeloyl-CoA + NADH + H+ (R05305, EC 1.1.1.35). Catalysed by 3-hydroxyacyl-CoA dehydrogenase: fadN.
  3-Oxopimeloyl-CoA <=> Glutaryl-CoA. 3-Oxopimeloyl-CoA + CoA <=> Glutaryl-CoA + Acetyl-CoA (R05586, EC 2.3.1.16). Catalysed by acetyl-CoA acyltransferase: fadA.
  Biotin <=> Biotinyl-5'-AMP. ATP + Biotin <=> Diphosphate + Biotinyl-5'-AMP (R01074, EC 6.3.4.15). Catalysed by BirA family transcriptional regulator, biotin operon repressor / biotin---[acetyl-CoA-carboxylase] ligase: birA_1 (KCTC52924_02262).
  Biotinyl-5'-AMP <=> Holo-[carboxylase]. Biotinyl-5'-AMP + Apo-[carboxylase] <=> AMP + Holo-[carboxylase] (R05145, EC 6.3.4.15). Catalysed by BirA family transcriptional regulator, biotin operon repressor / biotin---[acetyl-CoA-carboxylase] ligase: birA_1.
  Urea <=> HCO3-. Urea + 2 H2O <=> HCO3- + 2 Ammonia (R13420, EC 3.5.1.5). Catalysed by urease subunit alpha: ureC (KCTC52924_03677); urease subunit beta: ureB (KCTC52924_03678); urease subunit gamma: ureA (KCTC52924_03679).
  HCO3- <=> CO2. HCO3- + H+ <=> CO2 + H2O (R10092, EC 4.2.1.1). Catalysed by carbonic anhydrase: can (KCTC52924_01513).
  Starch <=> Dextrin. Starch <=> Dextrin + Maltose (R02112, EC 3.2.1.1). Catalysed by alpha-amylase: malS (KCTC52924_00050).
  Maltodextrin <=> Maltose. Maltodextrin + H2O <=> Maltose (R11262, EC 3.2.1.1). Catalysed by alpha-amylase: malS.
  Maltose <=> D-Glucose. Maltose + H2O <=> 2 D-Glucose (R00028, EC 3.2.1.20). Catalysed by alpha-glucosidase: KCTC52924_02559.
  Maltose <=> D-Glucose. Maltose + Orthophosphate <=> D-Glucose + beta-D-Glucose 1-phosphate (R01555, EC 2.4.1.8). Catalysed by maltose phosphorylase: malP (KCTC52924_03459).
  4a-Hydroxytetrahydrobiopterin <=> Dihydrobiopterin. 4a-Hydroxytetrahydrobiopterin <=> Dihydrobiopterin + H2O (R04734, EC 4.2.1.96). Catalysed by 4a-hydroxytetrahydrobiopterin dehydratase: phhB (KCTC52924_02600).
  O-Acetyl-L-serine <=> S-Sulfo-L-cysteine. O-Acetyl-L-serine + Thiosulfate <=> S-Sulfo-L-cysteine + Acetate (R03132, EC 2.5.1.144). Catalysed by S-sulfo-L-cysteine synthase (O-acetyl-L-serine-dependent): cysM (KCTC52924_03182).
  N-Acetylneuraminate <=> N-Acetyl-D-mannosamine. N-Acetylneuraminate <=> N-Acetyl-D-mannosamine + Pyruvate (R01811, EC 4.1.3.3). Catalysed by N-acetylneuraminate lyase: nanA (KCTC52924_03490).
  Galactosylceramide <=> GM4. Galactosylceramide + N-Acetylneuraminate <=> GM4 + H2O (R04018, EC 3.2.1.18). Catalysed by sialidase-1: nedA (KCTC52924_03485).
  L-Ribulose 5-phosphate <=> L-Ribulose. ATP + L-Ribulose <=> ADP + L-Ribulose 5-phosphate (R02439, EC 2.7.1.16). Catalysed by L-ribulokinase: araB.
  Molybdoenzyme molybdenum cofactor <=> Guanylyl molybdenum cofactor. Molybdoenzyme molybdenum cofactor + GTP <=> Guanylyl molybdenum cofactor + Diphosphate (R11581, EC 2.7.7.77). Catalysed by molybdenum cofactor guanylyltransferase: mobA (KCTC52924_03210).
  Molybdoenzyme molybdenum cofactor <=> Cytidylyl molybdenum cofactor. Molybdoenzyme molybdenum cofactor + CTP <=> Cytidylyl molybdenum cofactor + Diphosphate (R11582, EC 2.7.7.76). Catalysed by molybdenum cofactor cytidylyltransferase: nboR (KCTC52924_03214).
  5-Oxoproline <=> L-Glutamate. ATP + 5-Oxoproline + 2 H2O <=> ADP + Orthophosphate + L-Glutamate (R00251, EC 3.5.2.9). Catalysed by 5-oxoprolinase (ATP-hydrolysing) subunit A: pxpA (KCTC52924_03792).
  Propanoate <=> Propanoyl-CoA. ATP + Propanoate + CoA <=> AMP + Diphosphate + Propanoyl-CoA (R00925, EC 6.2.1.1). Catalysed by acetyl-CoA synthetase: acsA.
  Propanoate <=> Propanoyl phosphate. ATP + Propanoate <=> ADP + Propanoyl phosphate (R01353, EC 2.7.2.1). Catalysed by acetate kinase: ackA.
  D-Tagatose 6-phosphate <=> D-Tagatose 1,6-bisphosphate. D-Tagatose 6-phosphate + ATP <=> D-Tagatose 1,6-bisphosphate + ADP (R03236, EC 2.7.1.11). Catalysed by 6-phosphofructokinase 1: pfkA.
  D-Tagatose 6-phosphate <=> D-Tagatose 1,6-bisphosphate. CTP + D-Tagatose 6-phosphate <=> CDP + D-Tagatose 1,6-bisphosphate (R03237, EC 2.7.1.11). Catalysed by 6-phosphofructokinase 1: pfkA.
  D-Tagatose 6-phosphate <=> D-Tagatose 1,6-bisphosphate. UTP + D-Tagatose 6-phosphate <=> UDP + D-Tagatose 1,6-bisphosphate (R03238, EC 2.7.1.11). Catalysed by 6-phosphofructokinase 1: pfkA.
  D-Tagatose 6-phosphate <=> D-Tagatose 1,6-bisphosphate. ITP + D-Tagatose 6-phosphate <=> IDP + D-Tagatose 1,6-bisphosphate (R03239, EC 2.7.1.11). Catalysed by 6-phosphofructokinase 1: pfkA.
  4-Aminobutyraldehyde <=> 4-Aminobutanoate. 4-Aminobutyraldehyde + NADP+ + H2O <=> 4-Aminobutanoate + NADPH + H+ (R01986, EC 1.2.1.3). Catalysed by aldehyde dehydrogenase (NAD+): aldH1.
  4-Aminobutyraldehyde <=> 4-Aminobutanoate. 4-Aminobutyraldehyde + NAD+ + H2O <=> 4-Aminobutanoate + NADH + H+ (R02549, EC 1.2.1.3). Catalysed by aldehyde dehydrogenase (NAD+): aldH1.
  Putrescine <=> N-Acetylputrescine. Acetyl-CoA + Putrescine <=> CoA + N-Acetylputrescine (R01154, EC 2.3.1.57). Catalysed by diamine N-acetyltransferase: speG (KCTC52924_00006).
  Creatinine <=> Creatine. Creatinine + H2O <=> Creatine (R01884, EC 3.5.2.10). Catalysed by creatinine amidohydrolase: mftE (KCTC52924_03487).
  Creatinine <=> N-Methylhydantoin. Creatinine + H2O <=> N-Methylhydantoin + Ammonia (R02922, EC 3.5.4.21). Catalysed by cytosine/creatinine deaminase: codA.
  L-Glutamate 5-semialdehyde <=> L-Glutamate. L-Glutamate 5-semialdehyde + NAD+ + H2O <=> L-Glutamate + NADH + H+ (R00245, EC 1.2.1.88). Catalysed by 1-pyrroline-5-carboxylate dehydrogenase: rocA.
  3'-Phosphoadenylyl sulfate <=> Adenylyl sulfate. 3'-Phosphoadenylyl sulfate + H2O <=> Adenylyl sulfate + Orthophosphate (R00508, EC 3.1.3.7). Catalysed by bifunctional oligoribonuclease and PAP phosphatase NrnA: nrnA (KCTC52924_00248).
  sn-Glycerol 3-phosphate <=> Glycerone phosphate. sn-Glycerol 3-phosphate + NAD+ <=> Glycerone phosphate + NADH + H+ (R00842, EC 1.1.1.94). Catalysed by glycerol-3-phosphate dehydrogenase (NAD(P)+): gpsA (KCTC52924_01538).
  sn-Glycerol 3-phosphate <=> Glycerone phosphate. sn-Glycerol 3-phosphate + NADP+ <=> Glycerone phosphate + NADPH + H+ (R00844, EC 1.1.1.94). Catalysed by glycerol-3-phosphate dehydrogenase (NAD(P)+): gpsA.
  sn-Glycerol 3-phosphate <=> Glycerol. ATP + Glycerol <=> ADP + sn-Glycerol 3-phosphate (R00847, EC 2.7.1.30). Catalysed by glycerol kinase: glpK_1 (KCTC52924_01747), glpK_2 (KCTC52924_03446).
  sn-Glycerol 3-phosphate <=> Glycerone phosphate. sn-Glycerol 3-phosphate + FAD <=> Glycerone phosphate + FADH2 (R00848, EC 1.1.5.3). Catalysed by glycerol-3-phosphate dehydrogenase: glpD (KCTC52924_01537), glpD2 (KCTC52924_03447).
  1,2-Diacyl-sn-glycerol <=> Phosphatidate. ATP + 1,2-Diacyl-sn-glycerol <=> ADP + Phosphatidate (R02240, EC 2.7.1.107). Catalysed by diacylglycerol kinase (ATP): dgkA (KCTC52924_03396).
  N-Acetyl-D-glucosamine 6-phosphate <=> D-Glucosamine 6-phosphate. N-Acetyl-D-glucosamine 6-phosphate + H2O <=> D-Glucosamine 6-phosphate + Acetate (R02059, EC 3.5.1.25). Catalysed by N-acetylglucosamine-6-phosphate deacetylase: nagA_2 (KCTC52924_00164).
  N-Acetyl-D-glucosamine 6-phosphate <=> N-Acetylmuramic acid 6-phosphate. (R)-Lactate + N-Acetyl-D-glucosamine 6-phosphate <=> N-Acetylmuramic acid 6-phosphate + H2O (R08555, EC 4.2.1.126). Catalysed by N-acetylmuramic acid 6-phosphate etherase: murQ (KCTC52924_00170).
  Cardiolipin <=> Phosphatidylglycerol. 2 Phosphatidylglycerol <=> Cardiolipin + Glycerol (R07390, EC 2.7.8.-). Catalysed by cardiolipin synthase A/B: clsA_1 (KCTC52924_03264), clsA_2 (KCTC52924_03661), clsA_3 (KCTC52924_03806).
  D-Glucose 6-phosphate <=> D-Glucose. ATP + D-Glucose <=> ADP + D-Glucose 6-phosphate (R00299, EC 2.7.1.2). Catalysed by glucokinase: glkA.
  D-Glucose 6-phosphate <=> D-Fructose 6-phosphate (R00771, EC 5.3.1.9). Catalysed by glucose-6-phosphate isomerase: pgi.
  D-Ornithine <=> 5-Amino-2-oxopentanoic acid. D-Ornithine + 2-Oxo acid <=> 5-Amino-2-oxopentanoic acid + D-Amino acid (R02459, EC 2.6.1.21). Catalysed by D-alanine transaminase: dat.
  Glutathione <=> Cys-Gly. Glutathione + H2O <=> Cys-Gly + L-Glutamate (R00494, EC 3.4.19.13). Catalysed by gamma-glutamyltranspeptidase / glutathione hydrolase: ggt (KCTC52924_03736).
  Cys-Gly <=> Glycine + L-Cysteine. Cys-Gly + H2O <=> L-Cysteine + Glycine (R00899, EC 3.4.13.-). Catalysed by dipeptidase D: pepD (KCTC52924_00252).
  Glutathione <=> (5-L-Glutamyl)-L-amino acid. Glutathione + L-Amino acid <=> Cys-Gly + (5-L-Glutamyl)-L-amino acid (R01262, EC 2.3.2.2). Catalysed by gamma-glutamyltranspeptidase / glutathione hydrolase: ggt.
  R-S-Glutathione <=> R-S-Cysteinylglycine. R-S-Glutathione + H2O <=> R-S-Cysteinylglycine + L-Glutamate (R03916, EC 2.3.2.2). Catalysed by gamma-glutamyltranspeptidase / glutathione hydrolase: ggt.
  R-S-Cysteinylglycine <=> S-Substituted L-cysteine. R-S-Cysteinylglycine + H2O <=> S-Substituted L-cysteine + Glycine (R04951, EC 3.4.13.-). Catalysed by dipeptidase D: pepD.
  L-Fucose <=> L-Fuculose (R03163, EC 5.3.1.25, 5.3.1.3). Catalysed by L-fucose/D-arabinose isomerase: fucI (KCTC52924_01009).
  Nitroalkane <=> Nitrite. Ethylnitronate + Oxygen + Reduced FMN <=> Acetaldehyde + Nitrite + FMN + H2O (R00025, EC 1.13.12.16). Catalysed by nitronate monooxygenase: fni_2 (KCTC52924_01546).
  4-Hydroxy-2-oxoglutarate <=> Glyoxylate. 4-Hydroxy-2-oxoglutarate <=> Pyruvate + Glyoxylate (R00470, EC 4.1.3.42). Catalysed by 2-dehydro-3-deoxyphosphogluconate aldolase / (4S)-4-hydroxy-2-oxoglutarate aldolase: kdgA.
  L-Asparagine <=> L-Aspartate. ATP + L-Aspartate + Ammonia <=> AMP + Diphosphate + L-Asparagine (R00483, EC 6.3.1.1). Catalysed by aspartate--ammonia ligase: asnA (KCTC52924_00658).
  L-Asparagine <=> L-Aspartate. L-Asparagine + H2O <=> L-Aspartate + Ammonia (R00485, EC 3.5.1.1). Catalysed by L-asparaginase: ansA (KCTC52924_00683).
  L-Asparagine <=> L-Aspartate. ATP + L-Aspartate + L-Glutamine + H2O <=> AMP + Diphosphate + L-Asparagine + L-Glutamate (R00578, EC 6.3.5.4). Catalysed by asparagine synthase (glutamine-hydrolysing): asnB_1 (KCTC52924_00375), asnB_2 (KCTC52924_02905), asnB_3 (KCTC52924_02917), asnB_4 (KCTC52924_02919), asnB_5 (KCTC52924_02921).
  ITP <=> IDP. ATP + IDP <=> ADP + ITP (R00722, EC 2.7.4.6). Catalysed by nucleoside-diphosphate kinase: ndk.
  Ethanol <=> Acetaldehyde. Ethanol + NADP+ <=> Acetaldehyde + NADPH + H+ (R00746, EC 1.1.1.2). Catalysed by alcohol dehydrogenase (NADP+): adhC2 (KCTC52924_03259).
  Dolichyl phosphate D-mannose <=> GDP-mannose + Dolichyl phosphate. GDP-mannose + Dolichyl phosphate <=> GDP + Dolichyl phosphate D-mannose (R01009, EC 2.4.1.83). Catalysed by dolichol-phosphate mannosyltransferase: ppm1 (KCTC52924_01690).
  O-Acetyl-L-homoserine <=> L-Homocysteine. O-Acetyl-L-homoserine + Hydrogen sulfide <=> L-Homocysteine + Acetate (R01287, EC 2.5.1.49). Catalysed by O-acetylhomoserine (thiol)-lyase: metY.
  2-Oxosuccinamate <=> Oxaloacetate. 2-Oxosuccinamate + H2O <=> Oxaloacetate + Ammonia (R00348, EC 3.5.1.3). Catalysed by omega-amidase: yafV.
  Acyl-[acyl-carrier protein] <=> trans-2,3-Dehydroacyl-[acyl-carrier protein]. Acyl-[acyl-carrier protein] + NADP+ <=> trans-2,3-Dehydroacyl-[acyl-carrier protein] + NADPH + H+ (R01404, EC 1.3.1.10). Catalysed by enoyl-[acyl-carrier protein] reductase I: fabI.
  5-Methylcytosine <=> Thymine. 5-Methylcytosine + H2O <=> Thymine + Ammonia (R01411, EC 3.5.4.1). Catalysed by cytosine/creatinine deaminase: codA.
  D-Xylose <=> D-Xylulose (R01432, EC 5.3.1.5). Catalysed by xylose isomerase: xylA.
  Cob(I)alamin <=> Cobamide coenzyme. ATP + Cob(I)alamin <=> Triphosphate + Cobamide coenzyme (R01492, EC 2.5.1.17). Catalysed by cob(I)alamin adenosyltransferase: yvqK.
  Deoxycytidine <=> dCMP. dCMP + H2O <=> Deoxycytidine + Orthophosphate (R01664, EC 3.1.3.5). Catalysed by 5'-nucleotidase: yfkN; 5'/3'-nucleotidase: surE.
  Deoxycytidine <=> dCMP. ATP + Deoxycytidine <=> ADP + dCMP (R01666, EC 2.7.1.74). Catalysed by deoxyadenosine/deoxycytidine kinase: dck.
  Pyridoxal <=> Pyridoxamine. Pyridoxamine + H2O + Oxygen <=> Pyridoxal + Ammonia + Hydrogen peroxide (R01710, EC 1.4.3.5). Catalysed by pyridoxamine 5'-phosphate oxidase: pdxH_1, pdxH_2.
  Pyridoxal <=> Pyridoxine. Pyridoxine + Oxygen <=> Pyridoxal + Hydrogen peroxide (R01711, EC 1.4.3.5). Catalysed by pyridoxamine 5'-phosphate oxidase: pdxH_1, pdxH_2.
  D-Glucosamine <=> D-Glucosaminide. D-Glucosamine + D-Glucosaminide <=> D-Glucosaminide + H2O (R01966, EC 3.2.1.165). Catalysed by exo-1,4-beta-D-glucosaminidase: csxA (KCTC52924_01072).
  O-Acetyl-L-homoserine <=> L-Homocysteine. O-Acetyl-L-homoserine + Thiosulfate + Thioredoxin + H+ <=> L-Homocysteine + Sulfite + Thioredoxin disulfide + Acetate (R02026). Catalysed by O-acetylhomoserine (thiol)-lyase: metY.
  Imidazole-4-acetaldehyde <=> Imidazole-4-acetate. Imidazole-4-acetaldehyde + NAD+ + H2O <=> Imidazole-4-acetate + NADH + H+ (R04065, EC 1.2.1.3). Catalysed by aldehyde dehydrogenase (NAD+): aldH1.
  Nicotinamide-beta-riboside <=> Nicotinamide. Nicotinamide-beta-riboside + Orthophosphate <=> Nicotinamide + alpha-D-Ribose 1-phosphate (R02294, EC 2.4.2.1). Catalysed by purine-nucleoside phosphorylase: punA; purine-nucleoside phosphorylase: deoD.
  Nicotinamide-beta-riboside <=> Nicotinamide D-ribonucleotide. Nicotinamide D-ribonucleotide + H2O <=> Nicotinamide-beta-riboside + Orthophosphate (R02323, EC 3.1.3.5). Catalysed by 5'-nucleotidase: yfkN; 5'/3'-nucleotidase: surE.
  Nicotinamide D-ribonucleotide <=> NAD+. ATP + Nicotinamide D-ribonucleotide <=> Diphosphate + NAD+ (R00137, EC 2.7.7.18). Catalysed by nicotinate-nucleotide adenylyltransferase: nadD.
  2-Dehydro-3-deoxy-L-rhamnonate <=> (S)-Lactaldehyde. 2-Dehydro-3-deoxy-L-rhamnonate <=> (S)-Lactaldehyde + Pyruvate (R02261, EC 4.1.2.53). Catalysed by 2-dehydro-3-deoxy-L-rhamnonate aldolase: rhmA (KCTC52924_02763).
  Deoxycytidine <=> Deoxyuridine. Deoxycytidine + H2O <=> Deoxyuridine + Ammonia (R02485, EC 3.5.4.5). Catalysed by cytidine deaminase: cdd.
  Deoxyuridine <=> dUMP. ATP + Deoxyuridine <=> ADP + dUMP (R02099, EC 2.7.1.21). Catalysed by thymidine kinase: tdk.
  Deoxyuridine <=> dUMP. dUMP + H2O <=> Deoxyuridine + Orthophosphate (R02102, EC 3.1.3.5). Catalysed by 5'-nucleotidase: yfkN; 5'/3'-nucleotidase: surE.
  Deoxyuridine <=> Uracil. Deoxyuridine + Orthophosphate <=> Uracil + 2-Deoxy-D-ribose 1-phosphate (R02484, EC 2.4.2.3, 2.4.2.1). Catalysed by uridine phosphorylase: udp; purine-nucleoside phosphorylase: punA; purine-nucleoside phosphorylase: deoD.
  beta-D-Fructose 6-phosphate <=> alpha-D-Glucose 6-phosphate. alpha-D-Glucose 6-phosphate <=> beta-D-Fructose 6-phosphate (R02740, EC 5.3.1.9). Catalysed by glucose-6-phosphate isomerase: pgi.
  2-Deoxy-D-ribose 5-phosphate <=> D-Glyceraldehyde 3-phosphate. 2-Deoxy-D-ribose 5-phosphate <=> D-Glyceraldehyde 3-phosphate + Acetaldehyde (R01066, EC 4.1.2.4). Catalysed by deoxyribose-phosphate aldolase: deoC (KCTC52924_00595).
  3-Oxoacyl-[acyl-carrier protein] <=> (3R)-3-Hydroxyacyl-[acyl-carrier protein]. (3R)-3-Hydroxyacyl-[acyl-carrier protein] + NADP+ <=> 3-Oxoacyl-[acyl-carrier protein] + NADPH + H+ (R02767, EC 1.1.1.100). Catalysed by 3-oxoacyl-[acyl-carrier protein] reductase: baiA_1, fabG_1, fabG_2, fabG_3.
  (3R)-3-Hydroxyacyl-[acyl-carrier protein] <=> trans-2,3-Dehydroacyl-[acyl-carrier protein]. (3R)-3-Hydroxyacyl-[acyl-carrier protein] <=> trans-2,3-Dehydroacyl-[acyl-carrier protein] + H2O (R10208, EC 4.2.1.59). Catalysed by UDP-3-O-[3-hydroxymyristoyl] N-acetylglucosamine deacetylase / 3-hydroxyacyl-[acyl-carrier-protein] dehydratase: lpxC.
  UDP-N-acetylmuramoyl-L-alanine <=> UDP-N-acetylmuramoyl-L-alanyl-D-glutamate. ATP + UDP-N-acetylmuramoyl-L-alanine + D-Glutamate <=> ADP + Orthophosphate + UDP-N-acetylmuramoyl-L-alanyl-D-glutamate (R02783, EC 6.3.2.9). Catalysed by UDP-N-acetylmuramoylalanine--D-glutamate ligase: murD (KCTC52924_00437).
  UDP-N-acetylmuramoyl-L-alanyl-gamma-D-glutamyl-L-lysine <=> UDPMurNAc(oyl-L-Ala-D-gamma-Glu-L-Lys-D-Ala-D-Ala). ATP + UDP-N-acetylmuramoyl-L-alanyl-gamma-D-glutamyl-L-lysine + D-Alanyl-D-alanine <=> ADP + Orthophosphate + UDPMurNAc(oyl-L-Ala-D-gamma-Glu-L-Lys-D-Ala-D-Ala) (R04573, EC 6.3.2.10). Catalysed by UDP-N-acetylmuramoyl-tripeptide--D-alanyl-D-alanine ligase: murF.
  UDPMurNAc(oyl-L-Ala-D-gamma-Glu-L-Lys-D-Ala-D-Ala) <=> MurAc(oyl-L-Ala-D-gamma-Glu-L-Lys-D-Ala-D-Ala)-diphospho-undecaprenol. UDPMurNAc(oyl-L-Ala-D-gamma-Glu-L-Lys-D-Ala-D-Ala) + di-trans,poly-cis-Undecaprenyl phosphate <=> UMP + MurAc(oyl-L-Ala-D-gamma-Glu-L-Lys-D-Ala-D-Ala)-diphospho-undecaprenol (R05629, EC 2.7.8.13). Catalysed by phospho-N-acetylmuramoyl-pentapeptide-transferase: mraY.
  MurAc(oyl-L-Ala-D-gamma-Glu-L-Lys-D-Ala-D-Ala)-diphospho-undecaprenol <=> Undecaprenyl-diphospho-N-acetylmuramoyl-(N-acetylglucosamine)-L-alanyl-gamma-D-glutamyl-L-lysyl-D-alanyl-D-alanine. MurAc(oyl-L-Ala-D-gamma-Glu-L-Lys-D-Ala-D-Ala)-diphospho-undecaprenol + UDP-N-acetyl-alpha-D-glucosamine <=> Undecaprenyl-diphospho-N-acetylmuramoyl-(N-acetylglucosamine)-L-alanyl-gamma-D-glutamyl-L-lysyl-D-alanyl-D-alanine + UDP (R05662, EC 2.4.1.227). Catalysed by UDP-N-acetylglucosamine--N-acetylmuramyl-(pentapeptide) pyrophosphoryl-undecaprenol N-acetylglucosamine transferase: murG.
  Pantetheine <=> Pantetheine 4'-phosphate. ATP + Pantetheine <=> ADP + Pantetheine 4'-phosphate (R02971, EC 2.7.1.33). Catalysed by type III pantothenate kinase: coaX.
  UDP-N-acetylmuramoyl-L-alanine <=> UDP-N-acetylmuramate. ATP + UDP-N-acetylmuramate + L-Alanine <=> ADP + Orthophosphate + UDP-N-acetylmuramoyl-L-alanine (R03193, EC 6.3.2.8). Catalysed by UDP-N-acetylmuramate--alanine ligase: murC (KCTC52924_00434).
  4-Trimethylammoniobutanal <=> 4-Trimethylammoniobutanoate. 4-Trimethylammoniobutanal + NAD+ + H2O <=> 4-Trimethylammoniobutanoate + NADH + H+ (R03283, EC 1.2.1.3). Catalysed by aldehyde dehydrogenase (NAD+): aldH1.
  3'-AMP <=> Adenosine. 3'-AMP + H2O <=> Adenosine + Orthophosphate (R01562, EC 3.1.3.6). Catalysed by 5'/3'-nucleotidase: surE.
  3'-UMP <=> Uridine. 3'-UMP + H2O <=> Uridine + Orthophosphate (R01877, EC 3.1.3.6). Catalysed by 5'/3'-nucleotidase: surE.
  Carbamate <=> Carbamoyl phosphate. ATP + Carbamate <=> ADP + Carbamoyl phosphate (R01395, EC 6.3.5.5). Catalysed by carbamoyl-phosphate synthase large subunit: carB; carbamoyl-phosphate synthase small subunit: carA.
  D-Allose 6-phosphate <=> D-Allulose 6-phosphate (R09030, EC 5.3.1.6). Catalysed by ribose 5-phosphate isomerase B: ywlF.
  L-Selenocysteine <=> L-Alanine + Hydrogen selenide. L-Selenocysteine + Reduced acceptor <=> Hydrogen selenide + L-Alanine + Acceptor (R03599, EC 4.4.1.16). Catalysed by cysteine desulfurase / selenocysteine lyase: sufS (KCTC52924_01282).
  Glutaminyl-tRNA <=> L-Glutamine. ATP + L-Glutamine + tRNA(Gln) <=> AMP + Diphosphate + Glutaminyl-tRNA (R03652, EC 6.1.1.18). Catalysed by glutaminyl-tRNA synthetase: glnS (KCTC52924_01321).
  3'-CMP <=> Cytidine. 3'-CMP + H2O <=> Cytidine + Orthophosphate (R02370, EC 3.1.3.6). Catalysed by 5'/3'-nucleotidase: surE.
  GM3 <=> Lactosylceramide. Lactosylceramide + N-Acetylneuraminate <=> GM3 + H2O (R03491, EC 3.2.1.18). Catalysed by sialidase-1: nedA.
  5-Hydroxyindoleacetaldehyde <=> 5-Hydroxyindoleacetate. 5-Hydroxyindoleacetaldehyde + NAD+ + H2O <=> 5-Hydroxyindoleacetate + H+ + NADH (R04903, EC 1.2.1.3). Catalysed by aldehyde dehydrogenase (NAD+): aldH1.
  L-Selenocystathionine <=> Selenohomocysteine. L-Selenocystathionine + H2O <=> Selenohomocysteine + Ammonia + Pyruvate (R04941, EC 4.4.1.13). Catalysed by cysteine-S-conjugate beta-lyase: metC, metB.
  Selenohomocysteine <=> L-Selenomethionine. Selenohomocysteine + 5-Methyltetrahydropteroyltri-L-glutamate <=> L-Selenomethionine + Tetrahydropteroyltri-L-glutamate (R09365, EC 2.1.1.13). Catalysed by 5-methyltetrahydrofolate--homocysteine methyltransferase: metH_1, metH_2.
  L-Selenomethionine <=> Methaneselenol. L-Selenomethionine + H2O <=> Methaneselenol + Ammonia + 2-Oxobutanoate (R04770, EC 4.4.1.11). Catalysed by methionine-gamma-lyase: mgl.
  L-Selenomethionine <=> Selenomethionyl-tRNA(Met). ATP + L-Selenomethionine + tRNA(Met) <=> AMP + Diphosphate + Selenomethionyl-tRNA(Met) (R04773, EC 6.1.1.10). Catalysed by methionyl-tRNA synthetase: metG (KCTC52924_00966).
  Guanosine 3'-phosphate <=> Guanosine. Guanosine 3'-phosphate + H2O <=> Guanosine + Orthophosphate (R02148, EC 3.1.3.6). Catalysed by 5'/3'-nucleotidase: surE.
  trans-3-Chloroacrylic acid <=> trans-3-Chloroallyl aldehyde. trans-3-Chloroallyl aldehyde + H2O <=> trans-3-Chloroacrylic acid + 2 H+ (R05237, EC 1.2.1.3). Catalysed by aldehyde dehydrogenase (NAD+): aldH1.
  cis-3-Chloroacrylic acid <=> cis-3-Chloroallyl aldehyde. cis-3-Chloroallyl aldehyde + H2O <=> cis-3-Chloroacrylic acid + 2 H+ (R05238, EC 1.2.1.3). Catalysed by aldehyde dehydrogenase (NAD+): aldH1.
  Chloroacetic acid <=> Chloroacetaldehyde. Chloroacetaldehyde + NAD+ + H2O <=> Chloroacetic acid + NADH + H+ (R05286, EC 1.2.1.3). Catalysed by aldehyde dehydrogenase (NAD+): aldH1.
  Chloroacetic acid <=> Glycolate. Chloroacetic acid + H2O <=> Glycolate + Hydrochloric acid (R05287, EC 3.8.1.2). Catalysed by 2-haloacid dehalogenase: dehH2 (KCTC52924_02768).
  L-Allothreonine <=> Glycine. L-Allothreonine <=> Glycine + Acetaldehyde (R06171, EC 4.1.2.48). Catalysed by threonine aldolase: ltaA.
  (R)-Lipoate <=> Lipoyl-AMP. ATP + (R)-Lipoate <=> Diphosphate + Lipoyl-AMP (R07770, EC 6.3.1.20). Catalysed by lipoate---protein ligase: lplJ.
  1D-chiro-Inositol <=> 1-Keto-D-chiro-inositol. 1D-chiro-Inositol + NAD+ <=> 1-Keto-D-chiro-inositol + NADH + H+ (R09951, EC 1.1.1.369). Catalysed by myo-inositol 2-dehydrogenase / D-chiro-inositol 1-dehydrogenase: iolG_6, iolG_9.
  Propane <=> Propan-2-ol. Propane + NADH + H+ + Oxygen <=> Propan-2-ol + NAD+ + H2O (R10702, EC 1.14.13.227). Catalysed by propane monooxygenase reductase component: cbdC (KCTC52924_00870).
  Propan-2-ol <=> Acetone. Propan-2-ol + NAD+ <=> Acetone + NADH + H+ (R10703, EC 1.1.1.-). Catalysed by alcohol dehydrogenase: adh (KCTC52924_00576).
  L-Allothreonine <=> L-2-Amino-3-oxobutanoic acid. L-Allothreonine + NADP+ <=> L-2-Amino-3-oxobutanoic acid + NADPH + H+ (R10851, EC 1.1.1.381). Catalysed by 3-hydroxy acid dehydrogenase / malonic semialdehyde reductase: ydfG.
  (S)-2-Aminobutanoate <=> 2-Oxobutanoate. (S)-2-Aminobutanoate + 2-Oxoglutarate <=> 2-Oxobutanoate + L-Glutamate (R10991, EC 2.6.1.42). Catalysed by branched-chain amino acid aminotransferase: ilvK, pabC.
  (R)-Lipoate <=> Enzyme N6-(lipoyl)lysine. ATP + (R)-Lipoate + [Lipoyl-carrier protein]-L-lysine <=> Protein N6-(lipoyl)lysine + AMP + Diphosphate (R11143, EC 6.3.1.20). Catalysed by lipoate---protein ligase: lplJ.
  H. pylori KDO2-lipid IVA <=> Stearoyl-KDO2-lipid IVA. Octadecanoyl-[acyl-carrier protein] + H. pylori KDO2-lipid IVA <=> Stearoyl-KDO2-lipid IVA + Acyl-carrier protein (R12193, EC 2.3.1.-). Catalysed by Kdo2-lipid IVA lauroyltransferase/acyltransferase: lpxP.
  (R)-Lipoate <=> Lipoylprotein. ATP + (R)-Lipoate + Glycine cleavage system H <=> Lipoylprotein + AMP + Diphosphate (R12433, EC 6.3.1.20). Catalysed by lipoate---protein ligase: lplJ.
  Dihydrolipoate <=> Dihydrolipoyl-AMP. ATP + Dihydrolipoate <=> Dihydrolipoyl-AMP + Diphosphate (R12434). Catalysed by lipoate---protein ligase: lplJ.
  Acyl-[acyl-carrier protein] + Malonyl-[acyl-carrier protein] <=> 3-Oxoacyl-[acyl-carrier protein] + CO2 + Acyl-carrier protein (R02768, EC 2.3.1.179, 2.3.1.41). Catalysed by 3-oxoacyl-[acyl-carrier-protein] synthase I: fabB_1, fabF_1, fabF_2, fabB_2; 3-oxoacyl-[acyl-carrier-protein] synthase II: fabF_4, fabF_5.

Other genes on the map
  KCTC52924_02856: hypothetical protein [K00404; EC 7.1.1.9]
  petJ_7 (KCTC52924_02855): cytochrome c oxidase cbb3-type subunit II [K00405]
  petJ_4 (KCTC52924_00775): cytochrome c oxidase cbb3-type subunit III [K00406]
  atpB_1 (KCTC52924_01236): F-type H+-transporting ATPase subunit a [K02108]
  atpB_2 (KCTC52924_03625): F-type H+-transporting ATPase subunit a [K02108]
  atpF_1 (KCTC52924_01238): F-type H+-transporting ATPase subunit b [K02109]
  atpF_2 (KCTC52924_03623): F-type H+-transporting ATPase subunit b [K02109]
  atpH_1 (KCTC52924_01237): F-type H+-transporting ATPase subunit c [K02110]
  atpE (KCTC52924_03624): F-type H+-transporting ATPase subunit c [K02110]
  atpA_1 (KCTC52924_01240): F-type H+/Na+-transporting ATPase subunit alpha [K02111; EC 7.1.2.2, 7.2.2.1]
  atpA_2 (KCTC52924_03622): F-type H+/Na+-transporting ATPase subunit alpha [K02111; EC 7.1.2.2, 7.2.2.1]
  atpD_1 (KCTC52924_01599): F-type H+/Na+-transporting ATPase subunit beta [K02112; EC 7.1.2.2, 7.2.2.1]
  atpD_2 (KCTC52924_03629): F-type H+/Na+-transporting ATPase subunit beta [K02112; EC 7.1.2.2, 7.2.2.1]
  atpH_2 (KCTC52924_01239): F-type H+-transporting ATPase subunit delta [K02113]
  atpC_1 (KCTC52924_01600): F-type H+-transporting ATPase subunit epsilon [K02114]
  atpC_2 (KCTC52924_03628): F-type H+-transporting ATPase subunit epsilon [K02114]
  atpG_1 (KCTC52924_01241): F-type H+-transporting ATPase subunit gamma [K02115]
  atpG_2 (KCTC52924_03621): F-type H+-transporting ATPase subunit gamma [K02115]
  coxN (KCTC52924_00639): cytochrome c oxidase subunit I [K02274; EC 7.1.1.9]
  spoVD (KCTC52924_00440): cell division protein FtsI (penicillin-binding protein 3) [K03587; EC 3.4.16.4]
  mrcA_1 (KCTC52924_00407): penicillin-binding protein 1A [K05366; EC 2.4.99.28, 3.4.16.4]
  mrcA_2 (KCTC52924_01259): penicillin-binding protein 1A [K05366; EC 2.4.99.28, 3.4.16.4]
  mrcA_3 (KCTC52924_02340): penicillin-binding protein 1A [K05366; EC 2.4.99.28, 3.4.16.4]
  pbpC (KCTC52924_01536): penicillin-binding protein 1C [K05367; EC 2.4.99.28]
  mrdA (KCTC52924_01803): penicillin-binding protein 2 [K05515; EC 3.4.16.4]

Modules complete in this genome
  Lysine biosynthesis, DAP aminotransferase pathway, aspartate => lysine (M00527)
  Valine/isoleucine biosynthesis, pyruvate => valine / 2-oxobutanoate => isoleucine (M00019)
  Histidine biosynthesis, PRPP => histidine (M00026)
  De novo purine biosynthesis, PRPP + glutamine => IMP (M00048)
  Adenine ribonucleotide biosynthesis, IMP => ADP,ATP (M00049)
  Guanine ribonucleotide biosynthesis, IMP => GDP,GTP (M00050)
  Pyrimidine ribonucleotide biosynthesis, UMP => UDP/UTP,CDP/CTP (M00052)
  Cytochrome c oxidase, cbb3-type (M00156)
  CMP-KDO biosynthesis, ribulose-5P => CMP-KDO (M00063)
  Formaldehyde assimilation, ribulose monophosphate pathway (M00345)
  Histidine degradation, histidine => N-formiminoglutamate => glutamate (M00045)
  Citrate cycle, first carbon oxidation, oxaloacetate => 2-oxoglutarate (M00010)
  Citrate cycle, second carbon oxidation, 2-oxoglutarate => oxaloacetate (M00011)
  Glycolysis, core module involving three-carbon compounds (M00002)
  Gluconeogenesis, oxaloacetate => fructose-6P (M00003)
  Pentose phosphate pathway (Pentose phosphate cycle) (M00004)
  PRPP biosynthesis, ribose-5P => PRPP (M00005)
  Pentose phosphate pathway, oxidative phase, glucose-6P => ribulose-5P (M00006)
  Glycolysis (Embden-Meyerhof pathway), glucose => pyruvate (M00001)
  NAD biosynthesis, aspartate => quinolinate => NAD (M00115)
  Pentose phosphate pathway, non-oxidative phase, fructose-6P => ribose-5P (M00007)
  Proline biosynthesis, glutamate => proline (M00015)
  Threonine biosynthesis, aspartate => homoserine => threonine (M00018)
  Coenzyme A biosynthesis, pantothenate => CoA (M00120)
  Heme biosynthesis, plants and bacteria, glutamate => heme (M00121)
  Isoleucine biosynthesis, pyruvate => 2-oxobutanoate (M00535)
  Cytochrome c oxidase, prokaryotes (M00155)
  Betaine biosynthesis, choline => betaine (M00555)
  Glycine cleavage system (M00621)
  Isoleucine biosynthesis, threonine => 2-oxobutanoate => isoleucine (M00570)
  Galacturonate degradation, bacteria, galacturonate => pyruvate + glyceraldehyde-3P (M00631)
  F-type ATPase, prokaryotes and chloroplasts (M00157)
  Phosphate acetyltransferase-acetate kinase pathway, acetyl-CoA => acetate (M00579)
  Pentose phosphate pathway, archaea, fructose-6P => ribose-5P (M00580)
  Leucine biosynthesis, 2-oxoisovalerate => 2-oxoisocaproate (M00432)
  Fatty acid biosynthesis, elongation (M00083)
  CAM (Crassulacean acid metabolism), dark (M00168)
  Pyruvate oxidation, pyruvate => acetyl-CoA (M00307)
  Phosphatidylethanolamine (PE) biosynthesis, PA => PS => PE (M00093)
  dTDP-L-Rha biosynthesis, Glc-1P => dTDP-L-Rha (M00793)
  Lipoic acid biosynthesis, plants and bacteria, octanoyl-ACP => dihydrolipoyl-E2/H (M00881)
  Proline metabolism (M00972)
  UDP-GalNAcA biosynthesis, UDP-GlcNAc => UDP-GalNAcA (M01036)
  UDP-GlcA/GalA biosynthesis, UDP-Glc => UDP-GlcA => UDP-GalA (M00999)
  UDP-ManNAcA biosynthesis, UDP-GlcNAc => UDP-ManNAcA (M01014)
  Zeaxanthin biosynthesis, lycopene => beta-carotene => zeaxanthin (M01045)
  GDP-Man biosynthesis, Fru-6P => GDP-Man (M01000)
